A KEGG organism pathway
Organism: Mycobacterium tuberculosis Beijing/NITR203 (Prokaryotes > Bacteria > Actinomycetota > Mycobacterium)
Genes are placed on KEGG's reference pathway by orthology. The organism may not use every step.

Reaction sequence 1
Step 1: alpha-D-Glucose => alpha-D-Glucose 6-phosphate. ATP + alpha-D-Glucose <=> ADP + alpha-D-Glucose 6-phosphate (R01786, EC 2.7.1.2). Catalysed by glucokinase: J112_03485. Alternatively: Polyphosphate + alpha-D-Glucose <=> Polyphosphate + alpha-D-Glucose 6-phosphate (R02189, EC 2.7.1.63). Catalysed by polyphosphate glucokinase: J112_14480.
Step 2: alpha-D-Glucose 6-phosphate <=> D-Fructose 6-phosphate (R13199, EC 5.3.1.9). Catalysed by glucose-6-phosphate isomerase: pgi (J112_05095).
Step 3: D-Fructose 6-phosphate => D-Fructose 1,6-bisphosphate. ATP + D-Fructose 6-phosphate <=> ADP + D-Fructose 1,6-bisphosphate (R00756, EC 2.7.1.11). Catalysed by 6-phosphofructokinase 2: J112_10860; ATP-dependent phosphofructokinase / diphosphate-dependent phosphofructokinase: J112_16115.
Step 4: D-Fructose 1,6-bisphosphate <=> Glycerone phosphate + D-Glyceraldehyde 3-phosphate (R01068, EC 4.1.2.13). Catalysed by fructose-bisphosphate aldolase, class II: J112_01950.
Step 5: Glycerone phosphate <=> D-Glyceraldehyde 3-phosphate. D-Glyceraldehyde 3-phosphate <=> Glycerone phosphate (R01015, EC 5.3.1.1). Catalysed by triosephosphate isomerase (TIM): tpiA (J112_07730).
Step 6: D-Glyceraldehyde 3-phosphate <=> 3-Phospho-D-glyceroyl phosphate. D-Glyceraldehyde 3-phosphate + Orthophosphate + NAD+ <=> 3-Phospho-D-glyceroyl phosphate + NADH + H+ (R01061, EC 1.2.1.12). Catalysed by glyceraldehyde 3-phosphate dehydrogenase (phosphorylating): J112_07720.
Step 7: 3-Phospho-D-glyceroyl phosphate <=> 3-Phospho-D-glycerate. ATP + 3-Phospho-D-glycerate <=> ADP + 3-Phospho-D-glyceroyl phosphate (R01512, EC 2.7.2.3). Catalysed by phosphoglycerate kinase: pgk (J112_07725).
Step 8: 3-Phospho-D-glycerate <=> 2-Phospho-D-glycerate. 2-Phospho-D-glycerate <=> 3-Phospho-D-glycerate (R01518, EC 5.4.2.11). Catalysed by 2,3-bisphosphoglycerate-dependent phosphoglycerate mutase: gpmA (J112_02605).
Step 9: 2-Phospho-D-glycerate <=> Phosphoenolpyruvate. 2-Phospho-D-glycerate <=> Phosphoenolpyruvate + H2O (R00658, EC 4.2.1.11). Catalysed by enolase 1/2/3: eno (J112_05515).
Step 10: Phosphoenolpyruvate => Pyruvate. ATP + Pyruvate <=> ADP + Phosphoenolpyruvate (R00200, EC 2.7.1.40). Catalysed by pyruvate kinase: J112_08655.

Reaction sequence 2
Step 1: Oxaloacetate => Phosphoenolpyruvate. GTP + Oxaloacetate <=> GDP + Phosphoenolpyruvate + CO2 (R00431, EC 4.1.1.32). Catalysed by phosphoenolpyruvate carboxykinase (GTP): J112_01155. Alternatively: ITP + Oxaloacetate <=> IDP + Phosphoenolpyruvate + CO2 (R00726, EC 4.1.1.32). Catalysed by phosphoenolpyruvate carboxykinase (GTP): J112_01155.
Step 2: Phosphoenolpyruvate <=> 2-Phospho-D-glycerate. Reaction R00658 (eno), as in step 9 of reaction sequence 1.
Step 3: 2-Phospho-D-glycerate <=> 3-Phospho-D-glycerate. Reaction R01518 (gpmA), as in step 8 of reaction sequence 1.
Step 4: 3-Phospho-D-glycerate <=> 3-Phospho-D-glyceroyl phosphate. Reaction R01512 (pgk), as in step 7 of reaction sequence 1.
Step 5: 3-Phospho-D-glyceroyl phosphate <=> D-Glyceraldehyde 3-phosphate. Reaction R01061 (J112_07720), as in step 6 of reaction sequence 1.
Step 6: D-Glyceraldehyde 3-phosphate <=> Glycerone phosphate. Reaction R01015 (tpiA), as in step 5 of reaction sequence 1.
Step 7: Glycerone phosphate + D-Glyceraldehyde 3-phosphate <=> D-Fructose 1,6-bisphosphate. Reaction R01068 (J112_01950), as in step 4 of reaction sequence 1.
Step 8: D-Fructose 1,6-bisphosphate => D-Fructose 6-phosphate. D-Fructose 1,6-bisphosphate + H2O <=> D-Fructose 6-phosphate + Orthophosphate (R00762, EC 3.1.3.11). Catalysed by fructose-1,6-bisphosphatase II: glpX (J112_05935).

Reaction sequence 3
Step 1: Pyruvate + Thiamin diphosphate => 2-(alpha-Hydroxyethyl)thiamine diphosphate. Pyruvate + Thiamin diphosphate <=> 2-(alpha-Hydroxyethyl)thiamine diphosphate + CO2 (R00014, EC 1.2.4.1). Catalysed by pyruvate dehydrogenase E1 component: aceE (J112_12035).
Step 2: 2-(alpha-Hydroxyethyl)thiamine diphosphate + Enzyme N6-(lipoyl)lysine <=> [Dihydrolipoyllysine-residue acetyltransferase] S-acetyldihydrolipoyllysine + Thiamin diphosphate (R03270, EC 1.2.4.1). Catalysed by pyruvate dehydrogenase E1 component: aceE.
Step 3: [Dihydrolipoyllysine-residue acetyltransferase] S-acetyldihydrolipoyllysine <=> Acetyl-CoA + Enzyme N6-(dihydrolipoyl)lysine. Acetyl-CoA + Enzyme N6-(dihydrolipoyl)lysine <=> CoA + [Dihydrolipoyllysine-residue acetyltransferase] S-acetyldihydrolipoyllysine (R02569, EC 2.3.1.12). Catalysed by pyruvate dehydrogenase E2 component (dihydrolipoyllysine-residue acetyltransferase): J112_11875.
* Alternative to steps 1-3: Pyruvate => Acetyl-CoA. Pyruvate + CoA + NAD+ <=> Acetyl-CoA + CO2 + NADH + H+ (R00209, EC 1.2.1.104). Catalysed by pyruvate dehydrogenase E1 component: aceE; dihydrolipoyl dehydrogenase: J112_02460; pyruvate dehydrogenase E2 component (dihydrolipoyllysine-residue acetyltransferase): J112_11875. Alternatively: 2 Reduced ferredoxin + Acetyl-CoA + CO2 + 2 H+ <=> 2 Oxidized ferredoxin + Pyruvate + CoA (R01196, EC 1.2.7.11). Catalysed by 2-oxoglutarate/2-oxoacid ferredoxin oxidoreductase subunit alpha: J112_13175; 2-oxoglutarate/2-oxoacid ferredoxin oxidoreductase subunit beta: J112_13170.
Step 4: Enzyme N6-(dihydrolipoyl)lysine <=> Enzyme N6-(lipoyl)lysine. Enzyme N6-(dihydrolipoyl)lysine + NAD+ <=> Enzyme N6-(lipoyl)lysine + NADH + H+ (R07618, EC 1.8.1.4). Catalysed by dihydrolipoyl dehydrogenase: J112_02460.

Further reactions
* beta-D-Glucose => beta-D-Glucose 6-phosphate. ATP + beta-D-Glucose <=> ADP + beta-D-Glucose 6-phosphate (R01600, EC 2.7.1.2). Catalysed by glucokinase: J112_03485.
* beta-D-Glucose => beta-D-Glucose 6-phosphate. Polyphosphate + beta-D-Glucose <=> Polyphosphate + beta-D-Glucose 6-phosphate (R02187, EC 2.7.1.63). Catalysed by polyphosphate glucokinase: J112_14480.
* alpha-D-Glucose 6-phosphate <=> beta-D-Glucose 6-phosphate (R02739, EC 5.3.1.9). Catalysed by glucose-6-phosphate isomerase: pgi.
* alpha-D-Glucose 6-phosphate <=> beta-D-Fructose 6-phosphate (R02740, EC 5.3.1.9). Catalysed by glucose-6-phosphate isomerase: pgi.
* D-Fructose 6-phosphate <=> D-Fructose 1,6-bisphosphate. Diphosphate + D-Fructose 6-phosphate <=> Orthophosphate + D-Fructose 1,6-bisphosphate (R00764, EC 2.7.1.90). Catalysed by ATP-dependent phosphofructokinase / diphosphate-dependent phosphofructokinase: J112_16115.
* Pyruvate <=> Phosphoenolpyruvate. ATP + Pyruvate + Orthophosphate <=> AMP + Phosphoenolpyruvate + Diphosphate (R00206, EC 2.7.9.1). Catalysed by pyruvate, orthophosphate dikinase: J112_06075.
* Acetate => Acetyl-CoA. ATP + Acetate + CoA <=> AMP + Diphosphate + Acetyl-CoA (R00235, EC 6.2.1.1). Catalysed by acetyl-CoA synthetase: J112_19710.
* Acetaldehyde <=> Acetate. Acetaldehyde + NAD+ + H2O <=> Acetate + NADH + H+ (R00710, EC 1.2.1.3). Catalysed by aldehyde dehydrogenase (NAD+): J112_01215, J112_04130, J112_00805.
* Acetaldehyde <=> Acetate. Acetaldehyde + NADP+ + H2O <=> Acetate + NADPH + H+ (R00711, EC 1.2.1.-). Catalysed by aldehyde dehydrogenase: J112_02440.
* Ethanol <=> Acetaldehyde. Ethanol + NADP+ <=> Acetaldehyde + NADPH + H+ (R00746, EC 1.1.1.2). Catalysed by alcohol dehydrogenase (NADP+): J112_16315.
* Ethanol <=> Acetaldehyde. Ethanol + NAD+ <=> Acetaldehyde + NADH + H+ (R00754, EC 1.1.1.1). Catalysed by alcohol dehydrogenase: J112_00905, J112_08215; S-(hydroxymethyl)glutathione dehydrogenase / alcohol dehydrogenase: J112_04095; alcohol dehydrogenase, propanol-preferring: J112_09925.
* D-Glucose 1-phosphate <=> alpha-D-Glucose 6-phosphate (R00959, EC 5.4.2.2). Catalysed by phosphoglucomutase: J112_16435.

This pathway is Glycolysis / Gluconeogenesis - Mycobacterium tuberculosis Beijing/NITR203.
KEGG pathway mtj00010
Class: Metabolism > Carbohydrate metabolism

Modules complete in this genome
* Glycolysis, core module involving three-carbon compounds (M00002)
* Gluconeogenesis, oxaloacetate => fructose-6P (M00003)
* Glycolysis (Embden-Meyerhof pathway), glucose => pyruvate (M00001)
* Pyruvate oxidation, pyruvate => acetyl-CoA (M00307)
